# Biosynthesis of nucleotide sugars - Leifsonia shinshuensis
KEGG pathway lse01250
Organism: Leifsonia shinshuensis (Prokaryotes > Bacteria > Actinomycetota > Leifsonia)
The steps and any description are KEGG's general ones. This genome's genes are matched to them by orthology.
Only part of this genome's gene assignments is listed here.
Class: Pathway map

UDP-MurNAc biosynthesis, Fru-6P => UDP-MurNAc (module M00995, complete in this genome)
Step 1: D-Fructose 6-phosphate => D-Glucosamine 6-phosphate. L-Glutamine + D-Fructose 6-phosphate <=> L-Glutamate + D-Glucosamine 6-phosphate (R00768, EC 2.6.1.16). Catalysed by glutamine---fructose-6-phosphate transaminase (isomerizing): glmS (F1C12_19685).
Step 2: D-Glucosamine 6-phosphate => alpha-D-Glucosamine 1-phosphate. alpha-D-Glucosamine 1-phosphate <=> D-Glucosamine 6-phosphate (R02060, EC 5.4.2.10). Catalysed by phosphoglucosamine mutase: F1C12_19665.
Step 3: alpha-D-Glucosamine 1-phosphate => N-Acetyl-alpha-D-glucosamine 1-phosphate. Acetyl-CoA + alpha-D-Glucosamine 1-phosphate <=> CoA + N-Acetyl-alpha-D-glucosamine 1-phosphate (R05332, EC 2.3.1.157). Catalysed by bifunctional UDP-N-acetylglucosamine pyrophosphorylase / glucosamine-1-phosphate N-acetyltransferase: glmU (F1C12_21510).
Step 4: N-Acetyl-alpha-D-glucosamine 1-phosphate => UDP-N-acetyl-alpha-D-glucosamine. UTP + N-Acetyl-alpha-D-glucosamine 1-phosphate <=> Diphosphate + UDP-N-acetyl-alpha-D-glucosamine (R00416, EC 2.7.7.23). Catalysed by bifunctional UDP-N-acetylglucosamine pyrophosphorylase / glucosamine-1-phosphate N-acetyltransferase: glmU.
Step 5: UDP-N-acetyl-alpha-D-glucosamine => UDP-N-acetyl-3-(1-carboxyvinyl)-D-glucosamine. Phosphoenolpyruvate + UDP-N-acetyl-alpha-D-glucosamine <=> UDP-N-acetyl-3-(1-carboxyvinyl)-D-glucosamine + Orthophosphate (R00660, EC 2.5.1.7). Catalysed by UDP-N-acetylglucosamine 1-carboxyvinyltransferase: murA (F1C12_04870).
Step 6: UDP-N-acetyl-3-(1-carboxyvinyl)-D-glucosamine => UDP-N-acetylmuramate. UDP-N-acetylmuramate + NAD+ <=> UDP-N-acetyl-3-(1-carboxyvinyl)-D-glucosamine + NADH + H+ (R03191, EC 1.3.1.98). Catalysed by UDP-N-acetylmuramate dehydrogenase: F1C12_09485. Alternatively: UDP-N-acetylmuramate + NADP+ <=> UDP-N-acetyl-3-(1-carboxyvinyl)-D-glucosamine + NADPH + H+ (R03192, EC 1.3.1.98). Catalysed by UDP-N-acetylmuramate dehydrogenase: F1C12_09485.

UDP-Glc biosynthesis, Glc => UDP-Glc (module M00549, complete in this genome)
Step 1: alpha-D-Glucose => alpha-D-Glucose 6-phosphate. ATP + alpha-D-Glucose <=> ADP + alpha-D-Glucose 6-phosphate (R01786, EC 2.7.1.2). Catalysed by glucokinase: F1C12_06310; glucokinase: F1C12_01295, F1C12_09250, F1C12_11370, F1C12_12380, F1C12_12440, F1C12_19980, F1C12_20025. Alternatively: Polyphosphate + alpha-D-Glucose <=> Polyphosphate + alpha-D-Glucose 6-phosphate (R02189, EC 2.7.1.63). Catalysed by polyphosphate glucokinase: F1C12_01620.
Step 2: alpha-D-Glucose 6-phosphate => D-Glucose 1-phosphate. D-Glucose 1-phosphate <=> alpha-D-Glucose 6-phosphate (R00959, EC 5.4.2.2). Catalysed by phosphoglucomutase: F1C12_13190.
Step 3: D-Glucose 1-phosphate => UDP-glucose. UTP + D-Glucose 1-phosphate <=> Diphosphate + UDP-glucose (R00289, EC 2.7.7.9). Catalysed by UTP--glucose-1-phosphate uridylyltransferase: galU (F1C12_21050).

dTDP-L-Rha biosynthesis, Glc-1P => dTDP-L-Rha (module M00793, complete in this genome)
Step 1: D-Glucose 1-phosphate => dTDP-glucose. dTTP + D-Glucose 1-phosphate <=> Diphosphate + dTDP-glucose (R02328, EC 2.7.7.24). Catalysed by glucose-1-phosphate thymidylyltransferase: rfbA (F1C12_08100).
Step 2: dTDP-glucose => dTDP-4-oxo-6-deoxy-D-glucose. dTDP-glucose <=> dTDP-4-oxo-6-deoxy-D-glucose + H2O (R06513, EC 4.2.1.46). Catalysed by dTDP-glucose 4,6-dehydratase: rfbB (F1C12_08110).
Step 3: dTDP-4-oxo-6-deoxy-D-glucose <=> dTDP-4-dehydro-beta-L-rhamnose (R06514, EC 5.1.3.13). Catalysed by dTDP-4-dehydrorhamnose 3,5-epimerase: F1C12_08105.
Step 4: dTDP-4-dehydro-beta-L-rhamnose => dTDP-L-rhamnose. dTDP-L-rhamnose + NADP+ <=> dTDP-4-dehydro-beta-L-rhamnose + NADPH + H+ (R02777, EC 1.1.1.133). Catalysed by dTDP-4-dehydrorhamnose reductase: rfbD (F1C12_08115).

GDP-Man biosynthesis, Fru-6P => GDP-Man (module M01000, complete in this genome)
Step 1: D-Fructose 6-phosphate <=> D-Mannose 6-phosphate. D-Mannose 6-phosphate <=> D-Fructose 6-phosphate (R00772, EC 5.3.1.8). Catalysed by mannose-6-phosphate isomerase: manA (F1C12_08005).
Step 2: D-Mannose 6-phosphate <=> D-Mannose 1-phosphate (R01818, EC 5.4.2.8). Catalysed by phosphomannomutase: F1C12_07965, F1C12_08220.
Step 3: D-Mannose 1-phosphate => GDP-mannose. GTP + D-Mannose 1-phosphate <=> Diphosphate + GDP-mannose (R00885, EC 2.7.7.13). Catalysed by mannose-1-phosphate guanylyltransferase: F1C12_08280.

UDP-Gal biosynthesis, Gal => UDP-Gal (module M00554, complete in this genome)
Step 1: alpha-D-Galactose => alpha-D-Galactose 1-phosphate. ATP + alpha-D-Galactose <=> ADP + alpha-D-Galactose 1-phosphate (R01092, EC 2.7.1.6). Catalysed by galactokinase: galK (F1C12_20100).
Step 2: alpha-D-Galactose 1-phosphate => UDP-alpha-D-galactose. UDP-glucose + alpha-D-Galactose 1-phosphate <=> D-Glucose 1-phosphate + UDP-alpha-D-galactose (R00955, EC 2.7.7.12). Catalysed by UDPglucose--hexose-1-phosphate uridylyltransferase: galT (F1C12_20105).

Further reactions
- UDP-N-acetyl-2-amino-2-deoxy-D-glucuronate => UDP-2-acetamido-2-deoxy-alpha-D-ribo-hex-3-uluronate. UDP-N-acetyl-2-amino-2-deoxy-D-glucuronate + NAD+ <=> UDP-2-acetamido-2-deoxy-alpha-D-ribo-hex-3-uluronate + NADH + H+ (R10140, EC 1.1.1.335). Catalysed by UDP-N-acetyl-2-amino-2-deoxyglucuronate dehydrogenase: F1C12_00010.
- UDP-2-acetamido-3-amino-2,3-dideoxy-alpha-D-glucuronate => UDP-2,3-diacetamido-2,3-dideoxy-alpha-D-glucuronate. Acetyl-CoA + UDP-2-acetamido-3-amino-2,3-dideoxy-alpha-D-glucuronate <=> CoA + UDP-2,3-diacetamido-2,3-dideoxy-alpha-D-glucuronate (R10100, EC 2.3.1.201). Catalysed by UDP-2-acetamido-3-amino-2,3-dideoxy-glucuronate N-acetyltransferase: F1C12_17220.
- 1,6-Anhydro-N-acetyl-beta-muramate => N-Acetylmuramic acid 6-phosphate. ATP + 1,6-Anhydro-N-acetyl-beta-muramate + H2O <=> ADP + N-Acetylmuramic acid 6-phosphate (R12755, EC 2.7.1.170). Catalysed by anhydro-N-acetylmuramic acid kinase: F1C12_12250.
- UDP-glucose => UDP-glucuronate. UDP-glucose + H2O + 2 NAD+ <=> UDP-glucuronate + 2 NADH + 2 H+ (R00286, EC 1.1.1.22). Catalysed by UDPglucose 6-dehydrogenase: F1C12_08585, F1C12_16200, F1C12_16890.
- UDP-N-acetyl-alpha-D-glucosamine <=> UDP-N-acetyl-D-mannosamine (R00420, EC 5.1.3.14). Catalysed by UDP-N-acetylglucosamine 2-epimerase (non-hydrolysing): F1C12_09160.
- UDP-glucose <=> UDP-alpha-D-galactose (R00291, EC 5.1.3.2). Catalysed by UDP-glucose 4-epimerase: galE (F1C12_07995), galE (F1C12_08040), F1C12_17190.
- D-Glucose 1-phosphate => ADP-glucose. ATP + D-Glucose 1-phosphate <=> Diphosphate + ADP-glucose (R00948, EC 2.7.7.27). Catalysed by glucose-1-phosphate adenylyltransferase: F1C12_02765.
- alpha-D-Glucose 6-phosphate <=> D-Fructose 6-phosphate (R13199, EC 5.3.1.9). Catalysed by glucose-6-phosphate isomerase: F1C12_02680.
- D-Fructose => D-Fructose 6-phosphate. ATP + D-Fructose <=> ADP + D-Fructose 6-phosphate (R00760, EC 2.7.1.4). Catalysed by fructokinase: F1C12_12140.

Modules complete in this genome
- UDP-Glc biosynthesis, Glc => UDP-Glc (M00549)
- UDP-Gal biosynthesis, Gal => UDP-Gal (M00554)
- dTDP-L-Rha biosynthesis, Glc-1P => dTDP-L-Rha (M00793)
- UDP-GlcNAc biosynthesis, prokaryotes, Fru-6P => UDP-GlcNAc (M00909)
- UDP-MurNAc biosynthesis, Fru-6P => UDP-MurNAc (M00995)
- GDP-Man biosynthesis, Fru-6P => GDP-Man (M01000)
